Path2Models BMID000000142331: Methane metabolism
Organism: Candidatus Portiera aleyrodidarum BT-QVLC
1 reaction and 3 genes.
The model assigns no subsystems; reactions are grouped by the KEGG pathway of their KEGG reaction, so a group may be only a fragment of its pathway. Arrows are two-way because the pipeline did not curate directions.

- H(+) + CO(2) + reduced ferredoxin + acetyl-CoA(4-) <-> CoA + oxidized ferredoxin + pyruvate in the intracellular. pyruvate:ferredoxin 2-oxidoreductase (CoA-acetylating) (EC 1.2.7.-, 1.2.7.1), encoded by C548_112 or C548_138 or C548_139.